One subsystem of AGORA2 Escherichia coli P0299917 10, a genome-scale metabolic model of Escherichia coli P0299917 10, version 2.01: 17 reactions and 25 genes.

- Formate + NAD+ → CO2 + NADH in the cytosol. Formate Dehydrogenase (EC 1.2.1.2), encoded by ECP029991710_RS14495 or (ECP029991710_RS14505 or ECP029991710_RS14510) or ECP029991710_RS14500 or ECP029991710_RS14365 or ECP029991710_RS02710 or ECP029991710_RS02720 or ECP029991710_RS02715 or ECP029991710_RS02700.
- glycolaldehyde + H2O + NAD+ ⇌ glycolate + 2 H+ + NADH in the cytosol. Glycolaldehyde dehydrogenase (EC 1.2.1.21), encoded by ECP029991710_RS15060.
- glycolate + O2 → glyoxylate + Hydrogen peroxide in the cytosol. Glycolate oxidase (EC 1.1.3.15), encoded by ECP029991710_RS07160 and unknown gene.
- 2 glyoxylate + H+ → 2-Hydroxy-3-oxopropanoate + CO2 in the cytosol. glyoxalate carboligase (EC 4.1.1.47), encoded by ECP029991710_RS19900.
- 3-hydroxypyruvate ⇌ 2-Hydroxy-3-oxopropanoate in the cytosol. hydroxypyruvate isomerase (EC 5.3.1.22), encoded by ECP029991710_RS19895 or ECP029991710_RS08485.
- 2-Hydroxy-3-oxopropanoate + H+ + NADH → D-glycerate + NAD+ in the cytosol. tartronate semialdehyde reductase irreversible, encoded by ECP029991710_RS06385 or ECP029991710_RS19890.
- 2-Hydroxy-3-oxopropanoate + H+ + NADPH ⇌ D-glycerate + NADP+ in the cytosol. tartronate semialdehyde reductase, NADP (EC 1.1.1.60), encoded by ECP029991710_RS06385 or ECP029991710_RS19890.
- CoA + H+ + L-malate ⇌ Acetyl-CoA + glyoxylate + H2O in the cytosol. Glyoxylate synthase, reversible (EC 2.3.3.9), encoded by 1116056.3.3973_45.peg or 1116056.3.5040_44.peg.
- glycolate + Ubiquinone-8 → glyoxylate + Ubiquinol-8 in the cytosol. Glycolate oxidase (EC 1.1.3.15), encoded by ECP029991710_RS07165 and ECP029991710_RS07170 and ECP029991710_RS07160.
- glycolate + Menaquinone 8 → glyoxylate + Menaquinol 8 in the cytosol. Glycolate oxidase (EC 1.1.3.15), encoded by ECP029991710_RS07165 and ECP029991710_RS07160 and ECP029991710_RS07170.
- 2-Demethylmenaquinone 8 + glycolate → 2-Demethylmenaquinol 8 + glyoxylate in the cytosol. Glycolate oxidase (EC 1.1.3.15), encoded by ECP029991710_RS07165 and ECP029991710_RS07160 and ECP029991710_RS07170.
- H+ + (S)-lactaldehyde + NADH ⇌ (S)-propane-1,2-diol + NAD+ in the cytosol. lacaldehyde reductase (S-propane-1,2-diol forming) (EC 1.1.1.77), encoded by ECP029991710_RS08170.
- 2-phosphonatoglycolate(3-) + H2O → glycolate + phosphate in the cytosol. Phosphoglycolate Phosphatase (EC 3.1.3.18), encoded by ECP029991710_RS05400.
- H+ + L-tartrate → CO2 + D-glycerate in the cytosol. (R,R)-tartrate carboxy-lyase (D-glycerate-forming), irreversible, encoded by ECP029991710_RS12860 and ECP029991710_RS12860.
- L-tartrate → H2O + Oxaloacetate in the cytosol. L(+)-tartrate dehydratase (EC 4.2.1.32), encoded by ECP029991710_RS06695 or ECP029991710_RS06700.
- NAD+ + L-tartrate ⇌ H+ + NADH + Oxaloglycolate in the cytosol. tartrate dehydrogenase (EC 1.1.1.93), encoded by ECP029991710_RS12860 and ECP029991710_RS12860.
- NAD+ + meso-Tartrate ⇌ H+ + NADH + Oxaloglycolate in the cytosol. meso-Tartaric acid:NAD+ oxidoreductase (EC 1.1.1.93), encoded by ECP029991710_RS12860 and ECP029991710_RS12860.

Subsystem: Glyoxylate and dicarboxylate metabolism